Teichoic acid biosynthesis - Agathobacter rectalis M104/1
KEGG pathway era00552
Organism: Agathobacter rectalis M104/1 (Prokaryotes > Bacteria > Clostridia > Agathobacter)
Derived from the reference map by orthology, which does not show that the pathway is active here.
Class: Metabolism > Glycan biosynthesis and metabolism

Teichoic acids (TAs) are a class of cell surface glycopolymers found in the cell wall of Gram-positive bacteria. They are anionic polymers consisting of glycerol phosphate (GroP) or ribitol phosphate (RboP) repeat units linked by phosphodiester bonds. There are two types of teichoic acids: wall teichoic acid (WTA), which is attached to peptidoglycan by a disaccharide linkage unit, and lipoteichoic acid (LTA), which is attached to the plasma membrane by the Glc-DAG anchor. The repat units of both WTA and LTA may further be modified by glycosyl residues and/or D-alanine esters, generating structural variations.

## Reactions
  di-trans,poly-cis-Undecaprenyl diphosphate => di-trans,poly-cis-Undecaprenyl phosphate. di-trans,poly-cis-Undecaprenyl diphosphate + H2O <=> di-trans,poly-cis-Undecaprenyl phosphate + Orthophosphate (R05627, EC 3.6.1.27). Catalysed by undecaprenyl-diphosphatase: ERE_28510; undecaprenyl-diphosphatase: ERE_05600.
  PolyGroP-WTA + UDP-D-glucose => alpha-Glycosylated WTA. n UDP-D-glucose + PolyGroP-WTA <=> n UDP + alpha-Glycosylated WTA (R12862, EC 2.4.1.52). Catalysed by poly(glycerol-phosphate) alpha-glucosyltransferase: ERE_07800.
  (GlcNAc)1 (Gro)2 (ManNAc)1 (Rib-ol)1 (*)1 (P)3 (PP-Und)1 + UDP-N-acetyl-D-glucosamine => beta-O-GlcNAcylated WTA. n UDP-N-acetyl-D-glucosamine + G13173 <=> n UDP + beta-O-GlcNAcylated WTA (R12872, EC 2.4.1.355). Catalysed by poly(ribitol-phosphate) beta-N-acetylglucosaminyltransferase: ERE_07940.

## Other genes on the map
  ERE_08650: cell envelope-related function transcriptional attenuator common domain [K01005; EC 2.7.8.-]
  ERE_09090: cell envelope-related function transcriptional attenuator common domain [K01005; EC 2.7.8.-]
  ERE_08930: cell envelope-related function transcriptional attenuator common domain [K01005; EC 2.7.8.-]
